Cardiolipin Biosynthesis CL(i-12:0/18:0/i-19:0/23:0) (SMP0320348)

Organism: Mus musculus
Category: Metabolite Pathway / Metabolic

Description
Cardiolipin (CL) is an important component of the inner mitochondrial membrane where it constitutes about 20% of the total lipid composition. It is essential for the optimal function of numerous enzymes that are involved in mitochondrial energy metabolism (Wikipedia). Cardiolipin biosynthesis occurs mainly in the mitochondria, but there also exists an alternative synthesis route for CDP-diacylglycerol that takes place in the endoplasmic reticulum. This second route may supplement this pathway. All membrane-localized enzymes are coloured dark green in the image. First, dihydroxyacetone phosphate (or glycerone phosphate) from glycolysis is used by the cytosolic enzyme glycerol-3-phosphate dehydrogenase [NAD(+)] to synthesize sn-glycerol 3-phosphate. Second, the mitochondrial outer membrane enzyme glycerol-3-phosphate acyltransferase esterifies an acyl-group to the sn-1 position of sn-glycerol 3-phosphate to form 1-acyl-sn-glycerol 3-phosphate (lysophosphatidic acid or LPA). Third, the enzyme 1-acyl-sn-glycerol-3-phosphate acyltransferase converts LPA into phosphatidic acid (PA or 1,2-diacyl-sn-glycerol 3-phosphate) by esterifying an acyl-group to the sn-2 position of the glycerol backbone. PA is then transferred to the inner mitochondrial membrane to continue cardiolipin synthesis. Fourth, magnesium-dependent phosphatidate cytidylyltransferase catalyzes the conversion of PA into CDP-diacylglycerol. Fifth, CDP-diacylglycerol--glycerol-3-phosphate 3-phosphatidyltransferase synthesizes phosphatidylglycerophosphate (PGP). Sixth, phosphatidylglycerophosphatase and protein-tyrosine phosphatase dephosphorylates PGP to form phosphatidylglycerol (PG). Last, cardiolipin synthase catalyzes the synthesis of cardiolipin by transferring a phosphatidyl group from a second CDP-diacylglycerol to PG. It requires a divalent metal cation cofactor.

Proteins
Glycerol-3-phosphate dehydrogenase [NAD(+)], cytoplasmic (Gpd1, P13707); Glycerol-3-phosphate dehydrogenase [NAD(+)], cytoplasmic (Gpd1, Q5DTS5); 1-Acyl-sn-glycerol-3-phosphate acyltransferase epsilon (Agpat5, Q9D1E8); 1-acyl-sn-glycerol-3-phosphate acyltransferase epsilon (Agpat5, Q8CGN6); Phosphatidate cytidylyltransferase 2 (Cds2, Q99L43); Phosphatidate cytidylyltransferase 2 (Cds2, Q6NSU1); CDP-diacylglycerol--glycerol-3-phosphate 3-phosphatidyltransferase, mitochondrial (Pgs1, Q8BHF7); CDP-diacylglycerol--glycerol-3-phosphate 3-phosphatidyltransferase, mitochondrial (Pgs1, Q8R4R7); Phosphatidylglycerophosphatase and protein-tyrosine phosphatase 1 (Ptpmt1, Q66GT5); Phosphatidylglycerophosphatase and protein-tyrosine phosphatase 1 (Ptpmt1, Q9D622); Glycerol-3-phosphate acyltransferase; Cardiolipin synthase

Genes in the diagram
Gpam, Crls1

Metabolites
Coenzyme A; Cytidine monophosphate; Cytidine triphosphate; Dihydroxyacetone phosphate; Glycerol 3-phosphate; Hydrogen Ion; Isododecanoyl-CoA; LysoPA(i-12:0/0:0); NAD; NADH; PG(16:0/16:0); Phosphate; Pyrophosphate; Stearoyl-CoA; Water

Reactions among these elements
1. Dihydroxyacetone phosphate + NADH => Glycerol 3-phosphate + NAD; catalyst: Glycerol-3-phosphate dehydrogenase [NAD(+)], cytoplasmic (Gpd1)
2. Isododecanoyl-CoA + Glycerol 3-phosphate => Coenzyme A + LysoPA(i-12:0/0:0); catalyst: Glycerol-3-phosphate acyltransferase

References
PMID 3027100, PMID 3755721, PMID 3015943, PMID 1721057, PMID 16682971, PMID 16141072